AGORA2 Bacillus cereus VD133: Squalene and cholesterol synthesis
Organism: Bacillus cereus VD133
3 reactions and 6 genes.

1. Diphosphomevalonate Decarboxylase, Cytosol
   (R)-5-Diphosphomevalonate + ATP -> ADP + Carbon dioxide + Isopentenyl diphosphate + hydrogenphosphate  (cytosol)
   Genes: WP_000252605.1

2. Isopentenyl-Diphosphate D-Isomerase, EC 5.3.3.2
   Isopentenyl diphosphate <-> Dimethylallyl diphosphate  (cytosol)
   Genes: IIU_RS04925

3. (2E,6E)-farnesyl-diphosphate diphosphate-lyase(alpha-farnesene-forming)
   Farnesyl diphosphate <-> alpha-Farnesene + Diphosphate  (cytosol)
   Genes: IIU_RS05010 or WP_001269386.1 or WP_016110183.1 or IIU_RS12095

Genes: WP_000252605.1, IIU_RS05010, WP_001269386.1, WP_016110183.1, IIU_RS12095, IIU_RS04925